MetaCyc:adenosine nucleotides degradation I in an organism or community that the file does not name
Subsystem of Model Exported from COBRA Toolbox (emilpaulitz/PCM), a genome-scale metabolic model of an organism or community that the file does not name. It holds 5 reactions and 11 genes.

1. inosine 5'-monophosphate phosphohydrolase, EC 3.1.3.5, 3.1.3.99
   H2O, water + Inosine 5-Monophosphate → Orthophosphate + Inosine  (chloroplast)
   Genes: lcl_NC_035437.2_prot_XP_022038543.1_2361 or lcl_NC_035437.2_prot_XP_022038544.1_2360 or lcl_NC_035437.2_prot_XP_022038545.1_2362
   Note: Evidence and GPR from Uniprot or BRENDA

2. inosine ribohydrolase, EC 3.2.2.1, 3.2.2.2
   H2O, water + Inosine → D-Ribose + Hypoxanthine  (chloroplast)
   Genes: Potri.007G144600 or Potri.013G028500 or Potri.010G027000 or Potri.008G197400 or Potri.008G197500
   Note: Evidence and GPR from Uniprot or BRENDA

3. IMP:NAD+ oxidoreductase, EC 1.1.1.205
   H2O, water + Nicotinamide adenine dinucleotide + H+, proton + Inosine 5-Monophosphate ⇌ Nicotinamide adenine dinucleotide - reduced + Xanthosine 5'-phosphate  (chloroplast)
   Note: Evidence and GPR from Uniprot or BRENDA

4. xanthosine 5'-phosphate phosphohydrolase, EC 3.1.3.5
   H2O, water + Xanthosine 5'-phosphate → Orthophosphate + 2 H+, proton + Xanthosine  (chloroplast)
   Genes: lcl_NC_035437.2_prot_XP_022038543.1_2361 or lcl_NC_035437.2_prot_XP_022038544.1_2360 or lcl_NC_035437.2_prot_XP_022038545.1_2362
   Note: Evidence and GPR from Uniprot or BRENDA

5. AMP aminohydrolase, EC 3.5.4.17, 3.5.4.6
   H2O, water + Adenosine 5-monophosphate + H+, proton → Ammonia + Inosine 5-Monophosphate  (chloroplast)
   Genes: Potri.006G102000 or Potri.016G119300 or Potri.010G034800
   Note: Evidence and GPR from Uniprot or BRENDA

Genes: lcl_NC_035437.2_prot_XP_022038543.1_2361, lcl_NC_035437.2_prot_XP_022038544.1_2360, lcl_NC_035437.2_prot_XP_022038545.1_2362, Potri.006G102000, Potri.016G119300, Potri.010G034800, Potri.007G144600, Potri.013G028500, Potri.010G027000, Potri.008G197400, Potri.008G197500